One subsystem of Model Exported from COBRA Toolbox (emilpaulitz/PCM), a genome-scale metabolic model of an organism or community that the file does not name: 57 reactions and 16 genes.

1. ATP:L-aspartate 4-phosphotransferase, EC 2.7.2.4
   Adenosine 5-triphosphate + Aspartate → Adenosine 5-diphosphate + Aspartyl-4-phosphate  (chloroplast)
   Genes: ATAre_6_1G37750

2. L-Aspartate-4-semialdehyde:NADP+ oxidoreductase (phosphorylating) (reversible), EC 1.2.1.11
   NADPH + H+, proton + Aspartyl-4-phosphate → NADP+ + Orthophosphate + Aspartate 4-semialdehyde  (chloroplast)

3. L-Homoserine:NAD+ oxidoreductase (reversible), EC 1.1.1.3
   NADH + H+, proton + Aspartate 4-semialdehyde → Homoserine + NAD+  (chloroplast)
   Genes: ATAre_6_1G37750

4. H-Ser kinase, EC 2.7.1.39
   Adenosine 5-triphosphate + Homoserine → Adenosine 5-diphosphate + H+, proton + O-Phosphohomoserine  (chloroplast)
   Genes: ATAre_6_2G17270

5. L-Cysteine:2-oxoglutarate aminotransferase, EC 2.6.1.1
   alpha-Ketoglutarate, 2-Oxoglutarate + H+, proton + Cysteine → Glutamate + Mercaptopyruvate  (chloroplast)
   Genes: ATAre_6_2G21880

6. L-Cysteine:2-oxoglutarate aminotransferase (reversible), EC 2.6.1.1
   Glutamate + Mercaptopyruvate → alpha-Ketoglutarate, 2-Oxoglutarate + H+, proton + Cysteine  (chloroplast)
   Genes: ATAre_6_2G21880

7. L-Cysteine:2-oxoglutarate aminotransferase, EC 2.6.1.1
   alpha-Ketoglutarate, 2-Oxoglutarate + H+, proton + Cysteine → Glutamate + Mercaptopyruvate  (chloroplast)
   Genes: ATAre_6_4G38950

8. L-Cysteine:2-oxoglutarate aminotransferase (reversible), EC 2.6.1.1
   Glutamate + Mercaptopyruvate → alpha-Ketoglutarate, 2-Oxoglutarate + H+, proton + Cysteine  (chloroplast)
   Genes: ATAre_6_4G38950

9. L-cysteine:2-oxoglutarate aminotransferase
   alpha-Ketoglutarate, 2-Oxoglutarate + H+, proton + Cysteine → Glutamate + Mercaptopyruvate  (chloroplast)
   Genes: ATAre_6_2G21880

10. L-cysteine:2-oxoglutarate aminotransferase (reversible)
   Glutamate + Mercaptopyruvate → alpha-Ketoglutarate, 2-Oxoglutarate + H+, proton + Cysteine  (chloroplast)
   Genes: ATAre_6_2G21880

11. L-cysteine:2-oxoglutarate aminotransferase
   alpha-Ketoglutarate, 2-Oxoglutarate + H+, proton + Cysteine → Glutamate + Mercaptopyruvate  (chloroplast)
   Genes: ATAre_6_4G38950

12. L-cysteine:2-oxoglutarate aminotransferase (reversible)
   Glutamate + Mercaptopyruvate → alpha-Ketoglutarate, 2-Oxoglutarate + H+, proton + Cysteine  (chloroplast)
   Genes: ATAre_6_4G38950

13. L-cysteate:2-oxoglutarate aminotransferase
   alpha-Ketoglutarate, 2-Oxoglutarate + H+, proton + L-Cysteate → Glutamate + 3-Sulfopyruvate  (chloroplast)
   Genes: ATAre_6_2G21880

14. L-cysteate:2-oxoglutarate aminotransferase (reversible)
   Glutamate + 3-Sulfopyruvate → alpha-Ketoglutarate, 2-Oxoglutarate + H+, proton + L-Cysteate  (chloroplast)
   Genes: ATAre_6_2G21880

15. L-cysteate:2-oxoglutarate aminotransferase
   alpha-Ketoglutarate, 2-Oxoglutarate + H+, proton + L-Cysteate → Glutamate + 3-Sulfopyruvate  (chloroplast)
   Genes: ATAre_6_4G38950

16. L-cysteate:2-oxoglutarate aminotransferase (reversible)
   Glutamate + 3-Sulfopyruvate → alpha-Ketoglutarate, 2-Oxoglutarate + H+, proton + L-Cysteate  (chloroplast)
   Genes: ATAre_6_4G38950

17. 3-sulfino-L-alanine:2-oxoglutarate aminotransferase
   alpha-Ketoglutarate, 2-Oxoglutarate + H+, proton + 3-Sulfino-L-alanine → Glutamate + 3-Sulfinylpyruvate  (chloroplast)
   Genes: ATAre_6_2G21880

18. 3-sulfino-L-alanine:2-oxoglutarate aminotransferase (reversible)
   Glutamate + 3-Sulfinylpyruvate → alpha-Ketoglutarate, 2-Oxoglutarate + H+, proton + 3-Sulfino-L-alanine  (chloroplast)
   Genes: ATAre_6_2G21880

19. 3-sulfino-L-alanine:2-oxoglutarate aminotransferase
   alpha-Ketoglutarate, 2-Oxoglutarate + H+, proton + 3-Sulfino-L-alanine → Glutamate + 3-Sulfinylpyruvate  (chloroplast)
   Genes: ATAre_6_4G38950

20. 3-sulfino-L-alanine:2-oxoglutarate aminotransferase (reversible)
   Glutamate + 3-Sulfinylpyruvate → alpha-Ketoglutarate, 2-Oxoglutarate + H+, proton + 3-Sulfino-L-alanine  (chloroplast)
   Genes: ATAre_6_4G38950

21. 3-Phosphoserine:2-oxoglutarate aminotransferase, EC 2.6.1.52
   alpha-Ketoglutarate, 2-Oxoglutarate + O-Phosphoserine → Glutamate + 3-Phosphohydroxypyruvate  (chloroplast)
   Genes: ATAre_6_2G17590

22. 3-Phosphoserine:2-oxoglutarate aminotransferase (reversible), EC 2.6.1.52
   Glutamate + 3-Phosphohydroxypyruvate → alpha-Ketoglutarate, 2-Oxoglutarate + O-Phosphoserine  (chloroplast)
   Genes: ATAre_6_2G17590

23. 3-Phosphoserine:2-oxoglutarate aminotransferase, EC 2.6.1.52
   alpha-Ketoglutarate, 2-Oxoglutarate + O-Phosphoserine → Glutamate + 3-Phosphohydroxypyruvate  (chloroplast)
   Genes: ATAre_6_4G42760

24. 3-Phosphoserine:2-oxoglutarate aminotransferase (reversible), EC 2.6.1.52
   Glutamate + 3-Phosphohydroxypyruvate → alpha-Ketoglutarate, 2-Oxoglutarate + O-Phosphoserine  (chloroplast)
   Genes: ATAre_6_4G42760

25. O-phospho-L-serine:hydrogen-sulfide 2-amino-2-carboxyethyltransferase, EC 2.5.1.47
   H+, proton + O-Phosphoserine + Hydrosulfide → Orthophosphate + Cysteine  (chloroplast)
   Genes: ATAre_6_2G42500

26. CTH synthase, EC 2.5.1.48
   Cysteine + O-Phosphohomoserine → Orthophosphate + Cystathionine  (chloroplast)
   Genes: ATAre_6_3G10130

27. L-serine hydro-lyase (adding homocysteine; L-cystathionine-forming) (reversible)
   H2O, water + Cystathionine → Homocysteine + Serine  (chloroplast)
   Genes: ATAre_6_2G42500
   Note: Evidence and GPR from Uniprot or BRENDA

28. L-serine hydro-lyase (adding homocysteine; L-cystathionine-forming)
   Homocysteine + Serine → H2O, water + Cystathionine  (chloroplast)
   Genes: ATAre_6_2G42500
   Note: Evidence and GPR from Uniprot or BRENDA

29. S-adenosyl-L-homocysteine hydrolase
   H2O, water + Adenosylhomocysteine → Adenosine + Homocysteine  (chloroplast)
   Note: Evidence and GPR from Uniprot or BRENDA

30. 5-Methyltetrahydropteroyltri-L-glutamate:L-homocysteine S-methyltransferase, EC 2.1.1.14
   5-Methyltetrahydropteroyltri-L-glutamate + Homocysteine → L-Methionine + Tetrahydropteroyltri-L-glutamate  (chloroplast)
   Genes: ATAre_6_5G28430

31. methylthioadenosine methylthioribohydrolase
   H2O, water + 5'-Methylthioadenosine → Adenine + 5-Methylthio-D-ribose  (chloroplast)
   Note: Evidence and GPR from Uniprot or BRENDA

32. ATP:S5-methyl-5-thio-D-ribose 1-phosphotransferase
   Adenosine 5-triphosphate + H+, proton + 5-Methylthio-D-ribose → Adenosine 5-diphosphate + S-Methyl-5-thio-D-ribose 1-phosphate  (chloroplast)
   Note: Evidence and GPR from Uniprot or BRENDA

33. 2-hydroxy-5-(methylthio)-3-oxopent-1-enyl phosphate phosphohydrolase
   H2O, water + 2-Hydroxy-3-keto-5-methylthiopentenyl-1-phosphate → Orthophosphate + 2 H+, proton + 1,2-Dihydroxy-5-(methylthio)pent-1-en-3-one  (chloroplast)
   Note: Evidence and GPR from Uniprot or BRENDA

34. 3-Phospho-D-glycerate:NAD+ 2-oxidoreductase (reversible), EC 1.1.1.95
   NADH + H+, proton + 3-Phosphohydroxypyruvate → 3-Phosphoglycerate + NAD+  (chloroplast)
   Genes: ATAre_6_1G26360

35. 3-Phospho-D-glycerate:NAD+ 2-oxidoreductase, EC 1.1.1.95
   3-Phosphoglycerate + NAD+ → NADH + H+, proton + 3-Phosphohydroxypyruvate  (chloroplast)
   Genes: ATAre_6_1G26360

36. 3-Phospho-D-glycerate:NAD+ 2-oxidoreductase (reversible), EC 1.1.1.95
   NADH + H+, proton + 3-Phosphohydroxypyruvate → 3-Phosphoglycerate + NAD+  (chloroplast)
   Genes: ATAre_6_3G28580

37. 3-Phospho-D-glycerate:NAD+ 2-oxidoreductase, EC 1.1.1.95
   3-Phosphoglycerate + NAD+ → NADH + H+, proton + 3-Phosphohydroxypyruvate  (chloroplast)
   Genes: ATAre_6_3G28580

38. 3-Phospho-D-glycerate:NAD+ 2-oxidoreductase (reversible), EC 1.1.1.95
   NADH + H+, proton + 3-Phosphohydroxypyruvate → 3-Phosphoglycerate + NAD+  (chloroplast)
   Genes: ATAre_6_4G41370

39. 3-Phospho-D-glycerate:NAD+ 2-oxidoreductase, EC 1.1.1.95
   3-Phosphoglycerate + NAD+ → NADH + H+, proton + 3-Phosphohydroxypyruvate  (chloroplast)
   Genes: ATAre_6_4G41370

40. L-Homoserine:NAD+ oxidoreductase (reversible), EC 1.1.1.3
   NADH + H+, proton + Aspartate 4-semialdehyde → Homoserine + NAD+  (chloroplast)
   Genes: ATAre_6_4G27020

41. L-Homoserine:NAD+ oxidoreductase, EC 1.1.1.3
   Homoserine + NAD+ → NADH + H+, proton + Aspartate 4-semialdehyde  (chloroplast)
   Genes: ATAre_6_1G37750

42. L-homoserine:NADP+ oxidoreductase (reversible), EC 1.1.1.3
   NADPH + H+, proton + Aspartate 4-semialdehyde → NADP+ + Homoserine  (chloroplast)
   Genes: ATAre_6_1G37750

43. L-Homoserine:NAD+ oxidoreductase, EC 1.1.1.3
   Homoserine + NAD+ → NADH + H+, proton + Aspartate 4-semialdehyde  (chloroplast)
   Genes: ATAre_6_4G27020

44. L-homoserine:NADP+ oxidoreductase (reversible), EC 1.1.1.3
   NADPH + H+, proton + Aspartate 4-semialdehyde → NADP+ + Homoserine  (chloroplast)
   Genes: ATAre_6_4G27020

45. L-homoserine:NADP+ oxidoreductase, EC 1.1.1.3
   NADP+ + Homoserine → NADPH + H+, proton + Aspartate 4-semialdehyde  (chloroplast)
   Genes: ATAre_6_1G37750

46. succinyl-CoA:L-homoserine O-succinyltransferase (reversible)
   4 H+, proton + O-Succinyl-L-homoserine + CoA → Succinyl-CoA + Homoserine  (chloroplast)

47. succinyl-CoA:L-homoserine O-succinyltransferase
   Succinyl-CoA + Homoserine → 4 H+, proton + O-Succinyl-L-homoserine + CoA  (chloroplast)

48. L-homoserine:NADP+ oxidoreductase, EC 1.1.1.3
   NADP+ + Homoserine → NADPH + H+, proton + Aspartate 4-semialdehyde  (chloroplast)
   Genes: ATAre_6_4G27020

49. L-Aspartate-4-semialdehyde:NADP+ oxidoreductase (phosphorylating), EC 1.2.1.11
   NADP+ + Orthophosphate + Aspartate 4-semialdehyde → NADPH + H+, proton + Aspartyl-4-phosphate  (chloroplast)

50. cysteine racemase
   Cysteine → D-Cysteine  (chloroplast)
   Note: Evidence and GPR from Uniprot or BRENDA

51. ATP:L-aspartate 4-phosphotransferase, EC 2.7.2.4
   Adenosine 5-triphosphate + Aspartate → Adenosine 5-diphosphate + Aspartyl-4-phosphate  (chloroplast)
   Genes: ATAre_6_3G11070

52. ATP:L-aspartate 4-phosphotransferase, EC 2.7.2.4
   Adenosine 5-triphosphate + Aspartate → Adenosine 5-diphosphate + Aspartyl-4-phosphate  (chloroplast)
   Genes: ATAre_6_4G27020

53. ATP:L-aspartate 4-phosphotransferase, EC 2.7.2.4
   Adenosine 5-triphosphate + Aspartate → Adenosine 5-diphosphate + Aspartyl-4-phosphate  (chloroplast)
   Genes: ATAre_6_5G21100

54. O3-acetyl-L-serine:hydrogen-sulfide 2-amino-2-carboxyethyltransferase;, EC 2.5.1.47
   O-Acetyl-L-serine + Hydrosulfide → Acetate + Cysteine  (chloroplast)
   Genes: ATAre_6_2G42500

55. O-acetyl-L-serine:thiosulfate 2-amino-2-carboxyethyltransferase
   Thiosulfate + O-Acetyl-L-serine → Acetate + H+, proton + S-Sulfo-L-cysteine  (chloroplast)
   Genes: ATAre_6_3G12670
   Note: Imported from aragem model, gpr from Uniprot

56. S-methyl-5-thio-D-ribulose-1-phosphate hydro-lyase
   S-Methyl-5-thio-D-ribulose 1-phosphate → H2O, water + 2,3-Diketo-5-methylthiopentyl-1-phosphate  (chloroplast)
   Note: Evidence and GPR from Uniprot or BRENDA

57. 2,3-diketo-5-methylthiopentyl-1-phosphate keto---enol-isomerase
   2,3-Diketo-5-methylthiopentyl-1-phosphate → 2-Hydroxy-3-keto-5-methylthiopentenyl-1-phosphate  (chloroplast)
   Note: Evidence and GPR from Uniprot or BRENDA

Genes: ATAre_6_3G10130, ATAre_6_2G17270, ATAre_6_1G37750, ATAre_6_3G11070, ATAre_6_4G27020, ATAre_6_5G21100, ATAre_6_2G21880, ATAre_6_4G38950, ATAre_6_2G42500, ATAre_6_1G26360, ATAre_6_3G28580, ATAre_6_4G41370, ATAre_6_3G12670, ATAre_6_2G17590, ATAre_6_4G42760, ATAre_6_5G28430

Subsystem: Cysteine and methionine metabolism